metacyc:ethylene biosynthesis V (engineered) in Escherichia coli K-12
Subsystem of Escherichia coli str. K-12 substr. MG1655 merged with RP_model_1_1 (brsynth/rptools), a genome-scale metabolic model of Escherichia coli K-12. It holds 4 reactions and 7 genes.
The model file names no subsystems; reactions are grouped by the subsystem or pathway that their identifiers have in BiGG, VMH, KEGG or MetaCyc, so a group may be only a fragment of its pathway.

- 3-phospho-D-glycerate <=> 2-phospho-D-glycerate in the cytoplasm. R435A649E (EC 5.4.2.11, 5.4.2.12), encoded by GPMA_ECOLI or GPMB_ECOLI or GPMI_ECOLI.
- 2-phospho-D-glycerate <=> H2O + phosphoenolpyruvate in the cytoplasm. RD3DAA704 (EC 4.2.1.11), encoded by ENO_ECOLI.
- H2O + acetyl-CoA + oxaloacetate => H(+) + CoA + citrate in the cytoplasm. RFA5C4F15 (EC 2.3.3.1, 2.3.3.16, 2.3.3.3), encoded by CISY_ECOLI.
- citrate <=> H2O + cis-aconitate in the cytoplasm. RCB2584A5 (EC 4.2.1.3), encoded by ACNA_ECOLI or ACNB_ECOLI.

Genes: GPMA_ECOLI, GPMB_ECOLI, GPMI_ECOLI, ACNA_ECOLI, ACNB_ECOLI, ENO_ECOLI, CISY_ECOLI